One subsystem of AGORA2 Cutibacterium acnes HL083PA2, a genome-scale metabolic model of Cutibacterium acnes HL083PA2, version 2.01: 4 reactions and 6 genes.

- (R)-5-Diphosphomevalonate + ATP -> ADP + CO2 + Isopentenyl diphosphate + phosphate in the cytosol. Diphosphomevalonate Decarboxylase, Cytosol, encoded by WP_002519989.1.
- Isopentenyl diphosphate <-> Dimethylallyl diphosphate in the cytosol. Isopentenyl-Diphosphate D-Isomerase (EC 5.3.3.2), encoded by HMPREF9586_RS10470 or WP_002516279.1.
- Farnesyl diphosphate <-> alpha-Farnesene + Diphosphate in the cytosol. (2E,6E)-farnesyl-diphosphate diphosphate-lyase(alpha-farnesene-forming), encoded by HMPREF9586_RS02580 or WP_002517990.1.
- ATP + (R)-mevalonate -> (R)-5-phosphonatomevalonate(3-) + ADP + H+ in the cytosol. Mevalonate Kinase (ATP) Cytosol, encoded by HMPREF9586_RS11840.

Subsystem: Squalene and cholesterol synthesis